# Triacylglycerol Degradation TG(22:0/18:2(9Z,12Z)/18:0) (SMP0013956, PW014820)

Organism: Arabidopsis thaliana
Category: Metabolic

## Summary
In higher plants, the primary seed storage reserve is triacylglycerol rather than carbohydrates. Thus, triacylglycerol degradation is an important pathway from which plants obtain energy for growth. First, triacylglycerol lipase, an enzyme localized to the oil body (storage vacuole) membrane, catalyzes the conversion of a triglyceride into a 1,2-diglyceride. Second, the predicted enzyme diglyceride lipase (coloured orange in the image) is theorized to catalyze the conversion of a 1,2-diglyceride iinto a 2-acylglycerol. Third, a 2-acylglycerol is spontaneously converted into a 1-monoglyceride. Fourth, acylhydrolase catalyzes the conversion of a 1-monoglyceride into glycerol. Fifth, glycerol kinase catalyzes the conversion of glycerol into glycerol 3-phosphate. Sixth, glycerol-3-phosphate dehydrogenase (coloured dark green in the image), localized to the mitochondrial inner membrane, catalyzes the conversion of glycerol 3-phosphate into glycerone phosphate.

## Proteins
glycerol kinase (NHO1, Q9M8L4); acylhydrolase (DSEL, O49523); glycerol 3-phosphate transporter (?, Z0Z000); glycerol-3-phosphate dehydrogenase (SDP6, Q9SS48); diglyceride lipase (?, Z0Z000); triacylglycerol lipase (SDP1, Q9LZA6)

## Metabolites
Adenosine diphosphate; Adenosine triphosphate; Behenic acid; DG(22:0/18:2(9Z,12Z)/0:0); Glycerol; Glycerol 3-phosphate; Glycerone phosphate; Hydrogen Ion; Linoleic acid; MG(0:0/18:2(9Z,12Z)/0:0); MG(18:2(9Z,12Z)/0:0/0:0); Stearic acid; TG(22:0/18:2(9Z,12Z)/18:0); Water; an electron-transfer quinone; electron-transfer quinol

## Steps
1. Water + TG(22:0/18:2(9Z,12Z)/18:0) => Stearic acid + Hydrogen Ion + DG(22:0/18:2(9Z,12Z)/0:0); catalysed by triacylglycerol lipase (SDP1); EC 3.1.1.3
2. Water + DG(22:0/18:2(9Z,12Z)/0:0) => Hydrogen Ion + MG(0:0/18:2(9Z,12Z)/0:0) + Behenic acid; catalysed by diglyceride lipase (?); EC 3.1.1.34/3.1.1.79
3. MG(0:0/18:2(9Z,12Z)/0:0) => MG(18:2(9Z,12Z)/0:0/0:0); spontaneous
4. Water + MG(18:2(9Z,12Z)/0:0/0:0) => Glycerol + Linoleic acid + Hydrogen Ion; catalysed by acylhydrolase (DSEL); EC 3.1.1.23
5. Glycerol + Adenosine triphosphate <=> Adenosine diphosphate + Hydrogen Ion + Glycerol 3-phosphate; catalysed by glycerol kinase (NHO1); EC 2.7.1.30
6. Transport: Glycerol 3-phosphate [Cytosol] => Glycerol 3-phosphate [Mitochondrial Inner Membrane]; transporter: glycerol 3-phosphate transporter (?)
7. Glycerol 3-phosphate + an electron-transfer quinone => Glycerone phosphate + electron-transfer quinol; catalysed by glycerol-3-phosphate dehydrogenase (SDP6); EC 1.1.5.3

## Linked pathways
diacylglycerol and triacylglycerol biosynthesis via TG(22:0/18:2(9Z,12Z)/18:0)

## References
PMID 22303259, PMID 21477884, PMID 14756771, PMID 12586344